Gut microbiome atlas model msp_0286: Glycerolipid metabolism
Organism: Ruminococcus sp. 37 24 & sp. 2789STDY5834934 (metagenomic species pangenome msp_0286)
12 reactions.
The model file names no subsystems; reactions are grouped by the subsystem or pathway that their identifiers have in BiGG, VMH, KEGG or MetaCyc, so a group may be only a fragment of its pathway.

reaction | equation | compartment | EC | gene rule | PMID
rxn00763: Glycerol:NAD+ oxidoreductase | NADH + H+ + D-Glyceraldehyde -> NAD + Glycerol | cytosol | 1.1.1.1, 1.1.1.2, 1.1.1.21, 1.1.1.72 | - | -
rxn00765: Glycerol:NADP+ oxidoreductase | NADPH + H+ + D-Glyceraldehyde -> NADP + Glycerol | cytosol | 1.1.1.1, 1.1.1.2, 1.1.1.21, 1.1.1.72 | - | -
rxn01286: D-Glyceraldehyde:NAD+ oxidoreductase | H2O + NAD + D-Glyceraldehyde -> NADH + 2 H+ + Glycerate | cytosol | 1.2.1.3 | - | -
rxn02235: propane-1,3-diol:NAD+ 1-oxidoreductase | NADH + H+ + 3-Hydroxypropanal -> NAD + 1,3-Propanediol | cytosol | 1.1.1.202 | - | -
rxn05901: acyl-CoA:sn-glycerol-3-phosphate 1-O-acyltransferase | Glycerol-3-phosphate + Acyl-CoA -> CoA + 1-Acyl-sn-glycerol 3-phosphate | cytosol | 2.3.1.15 | - | -
rxn06140: 1-acylglycerol-3-phosphate O-acyltransferase | 1-Acyl-sn-glycerol 3-phosphate + Acyl-CoA -> CoA + 1,2-diacyl-sn-glycerol 3-phosphate | cytosol | 2.3.1.51 | - | -
rxn06850: Phosphatidylglycerol:membrane-derived-oligosaccharide-D-glucose | Phosphatidylglycerol + Diglucosyl-diacylglycerol <-> 1,2-Diacyl-sn-glycerol + Glycerophosphoglycoglycerolipid | cytosol | 2.7.8.20 | - | -
rxn06139: ATP:1,2-diacylglycerol 3-phosphotransferase | ATP + 1,2-Diacyl-sn-glycerol -> ADP + 1,2-diacyl-sn-glycerol 3-phosphate | cytosol | 2.7.1.107 | - | -
rxn06217: 1,2-Diacyl-sn-glycerol acylhydrolase | H2O + 1,2-Diacyl-sn-glycerol -> Carboxylic acid + H+ + Glyceride | cytosol | 3.1.1.3, 3.1.1.79 | - | -
rxn06219: UDPglucose:1,2-diacylglycerol 3-D-glucosyltransferase | UDP-glucose + 1,2-Diacyl-sn-glycerol <-> UDP + Glcbeta1->3acyl2Gro | cytosol | 2.4.1.157 | - | -
rxn07172: UDP-sulfoquinovose:diacylglycerol alpha-D-sulfoquinovosyltransferase | UDP-6-sulfoquinovose + 1,2-Diacyl-sn-glycerol <-> UDP + SQDG | cytosol | 2.4.1.- | - | -
rxn11609: Digalactosyl-diacylglycerol galactohydrolase | H2O + DGDG -> Galactose + MGDG | cytosol | 3.2.1.22 | - | -